Cardiolipin Biosynthesis CL(i-12:0/i-20:0/i-20:0/a-13:0) (SMP0053900, PW054808)

Organism: Homo sapiens
Category: Disease

Description:
Cardiolipin (CL) is an important component of the inner mitochondrial membrane where it constitutes about 20% of the total lipid composition. It is essential for the optimal function of numerous enzymes that are involved in mitochondrial energy metabolism. (Wikipedia) Cardiolipin biosynthesis occurs mainly in the mitochondria, but there also exists an alternative synthesis route for CDP-diacylglycerol that takes place in the endoplasmic reticulum. This second route may supplement this pathway. All membrane-localized enzymes are coloured dark green in the image. First, dihydroxyacetone phosphate (or glycerone phosphate) from glycolysis is used by the cytosolic enzyme glycerol-3-phosphate dehydrogenase [NAD(+)] to synthesize sn-glycerol 3-phosphate. Second, the mitochondrial outer membrane enzyme glycerol-3-phosphate acyltransferase esterifies an acyl-group to the sn-1 position of sn-glycerol 3-phosphate to form 1-acyl-sn-glycerol 3-phosphate (lysophosphatidic acid or LPA). Third, the enzyme 1-acyl-sn-glycerol-3-phosphate acyltransferase converts LPA into phosphatidic acid (PA or 1,2-diacyl-sn-glycerol 3-phosphate) by esterifying an acyl-group to the sn-2 position of the glycerol backbone. PA is then transferred to the inner mitochondrial membrane to continue cardiolipin synthesis. Fourth, magnesium-dependent phosphatidate cytidylyltransferase catalyzes the conversion of PA into CDP-diacylglycerol. Fifth, CDP-diacylglycerol--glycerol-3-phosphate 3-phosphatidyltransferase synthesizes phosphatidylglycerophosphate (PGP). Sixth, phosphatidylglycerophosphatase and protein-tyrosine phosphatase dephosphorylates PGP to form phosphatidylglycerol (PG). Last, cardiolipin synthase catalyzes the synthesis of cardiolipin by transferring a phosphatidyl group from a second CDP-diacylglycerol to PG. It requires a divalent metal cation cofactor. Newly synthesized cardiolipins undergo remodeling, a process carried out by the enzyme tafazzin. A mutated tafazzin gene disrupts this post-synthetic remodeling and causes Barth syndrome (BTHS), an X-linked human disease (PMID: 16973164). BTHS patients seem to lack acyl specificity and consequently, many potential cardiolipin species can exist (PMID: 16226238).

Steps:
1. NADH + Dihydroxyacetone phosphate + Hydrogen Ion => NAD + Glycerol 3-phosphate; catalyst: Glycerol-3-phosphate dehydrogenase [NAD(+)], cytoplasmic (GPD1)
2. Isododecanoyl-CoA + Glycerol 3-phosphate => Coenzyme A + LPA(i-12:0/0:0); catalyst: Glycerol-3-phosphate acyltransferase 1, mitochondrial (GPAM)
3. LPA(i-12:0/0:0) + Isoeicosanoyl-CoA => Coenzyme A + PA(i-12:0/i-20:0); catalyst: 1-acyl-sn-glycerol-3-phosphate acyltransferase epsilon (AGPAT5)
4. Cytidine triphosphate + PA(i-12:0/i-20:0) => CDP-DG(i-12:0/i-20:0) + Pyrophosphate; catalyst: Phosphatidate cytidylyltransferase 2 (CDS2); EC 2.7.7.41
5. CDP-DG(i-12:0/i-20:0) + Glycerol 3-phosphate => Cytidine monophosphate + PGP(i-12:0/i-20:0); catalyst: CDP-diacylglycerol--glycerol-3-phosphate 3-phosphatidyltransferase, mitochondrial (PGS1); EC 2.7.8.5
6. Water + PGP(i-12:0/i-20:0) => Phosphate + PG(i-12:0/i-20:0); catalyst: Phosphatidylglycerophosphatase and protein-tyrosine phosphatase 1 (PTPMT1)
7. CDP-DG(i-20:0/a-13:0) + PG(i-12:0/i-20:0) => Cytidine monophosphate + CL(i-12:0/i-20:0/i-20:0/a-13:0); catalyst: Cardiolipin synthase (CRLS1)

Linked pathways:
Glycolysis via Dihydroxyacetone phosphate

Proteins:
Phosphatidate cytidylyltransferase 2 (CDS2, O95674); Cardiolipin synthase (CRLS1, Q9UJA2); CDP-diacylglycerol--glycerol-3-phosphate 3-phosphatidyltransferase, mitochondrial (PGS1, Q32NB8); Glycerol-3-phosphate acyltransferase 1, mitochondrial (GPAM, Q9HCL2); Glycerol-3-phosphate dehydrogenase [NAD(+)], cytoplasmic (GPD1, P21695); Phosphatidylglycerophosphatase and protein-tyrosine phosphatase 1 (PTPMT1, Q8WUK0); 1-acyl-sn-glycerol-3-phosphate acyltransferase epsilon (AGPAT5, Q9NUQ2)

Metabolites:
CDP-DG(i-12:0/i-20:0); CDP-DG(i-20:0/a-13:0); CL(i-12:0/i-20:0/i-20:0/a-13:0); Coenzyme A; Cytidine monophosphate; Cytidine triphosphate; Dihydroxyacetone phosphate; Glycerol 3-phosphate; Hydrogen Ion; Isododecanoyl-CoA; Isoeicosanoyl-CoA; LPA(i-12:0/0:0); NAD; NADH; PA(i-12:0/i-20:0); PG(i-12:0/i-20:0); PGP(i-12:0/i-20:0); Phosphate; Pyrophosphate; Water

References:
PMID 16678169, PMID 21173190, PMID 22409430, PMID 18238778, PMID 16460752, PMID 24549054, PMID 7772607, PMID 14702039, PMID 17974005